Stanieria-Cyanosphaera (paromita98/RECONSTRUCTION-OF-GENOME-SCALE-METABOLIC-MODEL): TYR-DEG-4HPAC
Organism: Stanieria cyanosphaera
21 reactions.

1. L-tyrosine carboxy-lyase (tyramine-forming), EC 4.1.1.28, 4.1.1.25
   H+ + L-Tyrosine -> CO2 + Tyramine  (cytosol)

2. Tyramine:oxygen oxidoreductase(deaminating)(flavin-containing), EC 1.4.3.4, 1.4.3.9
   H2O + O2 + Tyramine -> H2O2 + NH3 + 4-Hydroxyphenylacetaldehyde  (cytosol)

3. 4-Hydroxyphenylacetaldehyde:NAD+ oxidoreductase, EC 1.2.1.5
   H2O + NAD + 4-Hydroxyphenylacetaldehyde <-> 2 H+ + NADH + 4-Hydroxyphenylacetate  (cytosol)

4. 3,4-Dihydroxy-L-phenylalanine carboxy-lyase, EC 4.1.1.28, 4.1.1.25
   H+ + L-Dopa -> CO2 + Dopamine  (cytosol)

5. 4-(2-Aminoethyl)-1,2-benzenediol:oxygen oxidoreductase(deaminating)(flavin-containing), EC 1.4.3.4, 1.4.3.9
   H2O + O2 + Dopamine -> H2O2 + NH3 + Protocatechuatealdehyde  (cytosol)

6. Tryptamine:oxygen oxidoreductase(deaminating)(flavin-containing), EC 1.4.3.4, 1.4.3.9
   H2O + O2 + Tryptamine -> H2O2 + NH3 + Indoleacetaldehyde  (cytosol)

7. Aminoacetone:oxygen oxidoreductase(deaminating)(flavin-containing), EC 1.4.3.4, 1.4.3.9
   H2O + O2 + Aminoacetone -> H2O2 + NH3 + 2-Oxopropanal  (cytosol)

8. 4-[(1R)-2-Amino-1-hydroxyethyl]-1,2-benzenediol:oxygen oxidoreductase(deaminating)(flavin-containing), EC 1.4.3.4, 1.4.3.9
   H2O + O2 + Arterenol -> H2O2 + NH3 + 3,4-Dihydroxymandelaldehyde  (cytosol)

9. Phenethylamine:oxygen oxidoreductase (deaminating), EC 1.4.3.4, 1.4.3.9
   H2O + O2 + Phenethylamine -> H2O2 + NH3 + alpha-Tolualdehyde  (cytosol)

10. 5-Hydroxytryptamine:oxygen oxidoreductase(deaminating)(flavin-containing), EC 1.4.3.4, 1.4.3.9
   H2O + O2 + Serotonin -> H2O2 + NH3 + 5-Hydroxyindoleacetaldehyde  (cytosol)

11. 4-[(1R)-1-Hydroxy-2-(methylamino)ethyl]-1,2-benzenediol:oxygen oxidoreductase(deaminating)(flavin-containing), EC 1.4.3.4, 1.4.3.9
   H2O + O2 + L-Adrenaline -> H2O2 + 3,4-Dihydroxymandelaldehyde + Methanamine  (cytosol)

12. N-Acetylputrescine:oxygen oxidoreductase(deaminating)(flavin-containing), EC 1.4.3.4, 1.4.3.9
   H2O + O2 + N-Acetylputrescine -> H2O2 + NH3 + N4-Acetylaminobutanal  (cytosol)

13. N-Methylhistamine:oxygen oxidoreductase (deaminating) (copper-containing), EC 1.4.3.4, 1.4.3.9
   H2O + O2 + 3-Methylhistamine -> H2O2 + NH3 + Methylimidazoleacetaldehyde  (cytosol)

14. 3-Methoxytyramine:oxygen oxidoreductase (deaminating) (copper-containing), EC 1.4.3.4, 1.4.3.9
   H2O + O2 + 3-Methoxytyramine -> H2O2 + NH3 + 3-Methoxy-4-hydroxyphenylacetaldehyde  (cytosol)

15. L-Normetanephrine:oxygen oxidoreductase (deaminating) (copper-containing), EC 1.4.3.4, 1.4.3.9
   H2O + O2 + L-Normetanephrine -> H2O2 + NH3 + 3-Methoxy-4-hydroxyphenylglycolaldehyde  (cytosol)

16. L-Metanephrine:oxygen oxidoreductase (deaminating) (flavin-containing), EC 1.4.3.4, 1.4.3.9
   H2O + O2 + L-Metanephrine -> H2O2 + Methanamine + 3-Methoxy-4-hydroxyphenylglycolaldehyde  (cytosol)

17. 3-Hydroxykynurenamine:oxygen oxidoreductase(deaminating)(flavin-containing), EC 1.4.3.4, 1.4.3.9
   O2 + 3-Hydroxykynurenamine -> H2O2 + NH3 + Quinoline-4,8-diol  (cytosol)

18. 5-Hydroxykynurenamine:oxygen oxidoreductase(deaminating)(flavin-containing), EC 1.4.3.4, 1.4.3.9
   O2 + 5-Hydroxykynurenamine -> H2O2 + NH3 + Quinoline-4,6-diol  (cytosol)

19. didemethylcitalopram:oxygen oxidoreductase(deaminating)(flavin-containing), EC 1.4.3.4, 1.4.3.9
   H2O + O2 + Didemethylcitalopram -> H2O2 + NH3 + Citalopram aldehyde  (cytosol)

20. Citalopram:oxygen oxidoreductase(deaminating)(flavin-containing), EC 1.4.3.4, 1.4.3.9
   H2O + O2 + Citalopram -> H2O2 + Citalopram aldehyde + (CH3)2NH  (cytosol)

21. Demethylcitalopram:oxygen oxidoreductase(deaminating)(flavin-containing), EC 1.4.3.4, 1.4.3.9
   H2O + O2 + Demethylcitalopram -> H2O2 + Methanamine + Citalopram aldehyde  (cytosol)